One subsystem of AGORA2 Escherichia coli KTE26, a genome-scale metabolic model of Escherichia coli KTE26, version 2.01: 26 reactions and 40 genes.

1. aconitase (half-reaction A, Citrate hydro-lyase), EC 4.2.1.3
   Citrate <=> cis-Aconitate + H2O  (cytosol)
   Genes: WEK_RS22280 or (WEK_RS15540 and WEK_RS15540)

2. aconitase (half-reaction B, Isocitrate hydro-lyase), EC 4.2.1.3
   cis-Aconitate + H2O <=> Isocitrate  (cytosol)
   Genes: WEK_RS22280 or (WEK_RS15540 and WEK_RS15540)

3. isocitrate dehydrogenase NAD irreversible
   Isocitrate + NAD+ => 2-Oxoglutarate + CO2 + NADH  (cytosol)

4. 2-oxoglutarate dehydrogenase, EC 1.2.4.2
   2-Oxoglutarate + H+ + Thiamine diphosphate => 3-Carboxy-1-hydroxypropyl-ThPP + CO2  (cytosol)
   Genes: 1169345.3.1083_11.peg or 1169345.3.1084_12.peg or 1169345.3.389_13.peg

5. 3-Carboxy-1-hydroxypropyl-ThPP:lipoamide, EC 1.2.4.2
   3-Carboxy-1-hydroxypropyl-ThPP + lipoamide <=> S-Succinyldihydrolipoamide + Thiamine diphosphate  (cytosol)
   Genes: 1169345.3.1083_11.peg or 1169345.3.1084_12.peg or 1169345.3.389_13.peg

6. Isocitrate Dehydrogenase (NADP), EC 1.1.1.42
   Isocitrate + NADP+ => 2-Oxoglutarate + CO2 + NADPH  (cytosol)
   Genes: 1169345.3.1624_7.peg or 1169345.3.1676_7.peg

7. Isocitrate lyase, EC 4.1.3.1
   Isocitrate => glyoxylate + Succinate  (cytosol)
   Genes: 1169345.3.4774_41.peg

8. succinate dehydrogenase
   FAD + Succinate => FADH2 + Fumarate  (cytosol)

9. fumarate reductase, EC 1.3.99.1
   Fumarate + Menaquinol 8 => Menaquinone 8 + Succinate  (cytosol)
   Genes: 1169345.3.4927_26.peg or 1169345.3.4928_24.peg

10. Malate dehydrogenase (menaquinone 8 as acceptor), EC 1.1.5.4
   L-malate + Menaquinone 8 => Menaquinol 8 + Oxaloacetate  (cytosol)
   Genes: 1169345.3.2775_40.peg

11. Malate Dehydrogenase, EC 1.1.1.299, 1.1.1.37
   L-malate + NAD+ <=> H+ + NADH + Oxaloacetate  (cytosol)
   Genes: 1169345.3.1216_38.peg or 1169345.3.3959_38.peg

12. ITP oxaloacetate carboxy lyase adding ITP phosphoenolpyruvate forming, irreversible
   ITP(3-) + Oxaloacetate => CO2 + IDP(3-) + Phosphoenolpyruvate  (cytosol)
   Genes: WP_000050153.1 or WEK_RS03295

13. Oxaloacetate synthase, reversible, EC 2.3.3.1, 2.3.3.3, 4.1.3.7
   Citrate + CoA + H+ <=> Acetyl-CoA + H2O + Oxaloacetate  (cytosol)
   Genes: 1169345.3.1077.peg

14. phosphoenolpyruvate carboxykinase, EC 4.1.1.49
   ATP + Oxaloacetate => ADP + CO2 + Phosphoenolpyruvate  (cytosol)
   Genes: WEK_RS04695

15. succinate dehydrogenase (irreversible) (menaquinone8)
   Menaquinone 8 + Succinate => Fumarate + Menaquinol 8  (cytosol)
   Genes: 1169345.3.1079_29.peg or 1169345.3.1080_33.peg

16. fumarate reductase, EC 1.3.99.1
   2-Demethylmenaquinol 8 + Fumarate => 2-Demethylmenaquinone 8 + Succinate  (cytosol)
   Genes: 1169345.3.4927_26.peg or 1169345.3.4928_24.peg

17. succinate dehydrogenase (irreversible), EC 1.3.5.2
   Ubiquinone-8 + Succinate => Fumarate + Ubiquinol-8  (cytosol)
   Genes: 1169345.3.1079_29.peg or 1169345.3.1080_33.peg

18. fumarate reductase, EC 1.3.99.1
   Fumarate + Ubiquinol-8 => Ubiquinone-8 + Succinate  (cytosol)

19. succinyl-CoA synthetase (ADP-forming), EC 6.2.1.5
   ATP + CoA + Succinate <=> ADP + phosphate + Succinyl-CoA  (cytosol)
   Genes: 1169345.3.1085_21.peg or 1169345.3.1086_20.peg

20. succinyl-CoA:enzyme N6-(dihydrolipoyl)lysine S-succinyltransferase, irreversible
   dihydrolipoamide + Succinyl-CoA => S-Succinyldihydrolipoamide + CoA  (cytosol)
   Genes: 1169345.3.1083_11.peg or 1169345.3.1084_12.peg or 1169345.3.389_13.peg

21. Fumarase, EC 4.2.1.2
   Fumarate + H2O <=> L-malate  (cytosol)
   Genes: 1169345.3.1090_37.peg or 1169345.3.2128_36.peg or 1169345.3.2129_34.peg or 1169345.3.4891_35.peg or 1169345.3.4912_36.peg

22. (S)-Malate:FAD oxidoreductase, irreversible
   FAD + L-malate => FADH2 + Oxaloacetate  (cytosol)
   Genes: WEK_RS10890 or WP_000758076.1

23. Malate dehydrogenase (ubiquinone 8 as acceptor), EC 1.1.5.4
   L-malate + Ubiquinone-8 => Oxaloacetate + Ubiquinol-8  (cytosol)
   Genes: 1169345.3.2775_40.peg

24. malic enzyme (NAD), EC 1.1.1.38
   L-malate + NAD+ => CO2 + NADH + Pyruvate  (cytosol)
   Genes: WEK_RS14815 or WP_000433464.1

25. Citrate Lyase, EC 4.1.3.6
   Citrate => Acetate + Oxaloacetate  (cytosol)
   Genes: WEK_RS19480 or WEK_RS19485 or WEK_RS19475

26. succinate dehyrdogenase, EC 1.3.99.1
   FADH2 + Ubiquinone-8 <=> FAD + Ubiquinol-8  (cytosol)
   Genes: ((WEK_RS19010 or WP_000775539.1 or WEK_RS00760) and (WEK_RS19005 or WEK_RS00765)) or WEK_RS19020 or WEK_RS19015

Subsystem: Citric acid cycle